Butanoate metabolism in an organism or community that the file does not name
Subsystem of Model Exported from COBRA Toolbox (emilpaulitz/PCM), a genome-scale metabolic model of an organism or community that the file does not name. It holds 5 reactions.

1. L-glutamate 1-carboxy-lyase (4-aminobutanoate-forming) (R00261), EC 4.1.1.15
   Glutamate + H+, proton + 0.447731 prot_standard → 4-Aminobutanoate + CO2, carbon dioxide  (chloroplast)
   Rhea 17785, 17786; KEGG R00261; MetaNetX MNXR95942
   Note: Evidence and GPR from Uniprot or BRENDA

2. 4-aminobutanoate:2-oxoglutarate aminotransferase (R01648), EC 2.6.1.19
   alpha-Ketoglutarate, 2-Oxoglutarate + H+, proton + 4-Aminobutanoate + 0.447731 prot_standard → Glutamate + Succinate semialdehyde  (chloroplast)
   Rhea 23352, 23353; KEGG R01648; MetaNetX MNXR95186
   Note: Evidence and GPR from Uniprot or BRENDA

3. 4-aminobutanoate:2-oxoglutarate aminotransferase (reversible) (R01648_REV), EC 2.6.1.19
   Glutamate + Succinate semialdehyde + 0.447731 prot_standard → alpha-Ketoglutarate, 2-Oxoglutarate + H+, proton + 4-Aminobutanoate  (chloroplast)
   Rhea 23352, 23353; KEGG R01648; MetaNetX MNXR95186
   Note: Evidence and GPR from Uniprot or BRENDA

4. succinate-semialdehyde:NAD+ oxidoreductase (R00713), EC 1.2.1.16, 1.2.1.24
   H2O, water + Succinate semialdehyde + NAD+ + 0.447731 prot_standard → NADH + Succinate + H+, proton  (chloroplast)
   Rhea 13217, 13218; KEGG R00713; MetaNetX MNXR104540
   Note: Evidence and GPR from Uniprot or BRENDA

5. succinate:quinone oxidoreductase (R02164), EC 1.3.5.1
   Succinate + Quinone + 0.447731 prot_standard → 2 H+, proton + Hydroquinone + Fumarate  (chloroplast)
   KEGG R02164; MetaNetX MNXR107340
   Note: Imported from aragem model, gpr from Uniprot